One subsystem of BL7 (wtscott31/megasphaera-mjr8396c-gem), a genome-scale metabolic model of an organism or community that the file does not name: 4 reactions and 3 genes.

- NAD + Glycerol <-> H+ + NADH + D-Glyceraldehyde in the cytosol. Glycerol:NAD+ oxidoreductase (EC 1.1.1.21), encoded by APHX01000015_1_26 or APHX01000057_1_6. KEGG R01036; MetaNetX MNXR95709.
- 2-Oxoglutarate + L-Leucine <-> L-Glutamate + 4MOP in the cytosol. L-Leucine:2-oxoglutarate aminotransferase (EC 2.6.1.42), encoded by APHX01000037_1_33. KEGG R01090; MetaNetX MNXR96229.
- 2-Oxoglutarate + L-Valine <-> L-Glutamate + 3-Methyl-2-oxobutanoate in the cytosol. L-Valine:2-oxoglutarate aminotransferase (EC 2.6.1.42), encoded by APHX01000037_1_33. KEGG R01214; MetaNetX MNXR96230.
- 2-Oxoglutarate + L-Isoleucine <-> L-Glutamate + 3MOP in the cytosol. L-Isoleucine:2-oxoglutarate aminotransferase (EC 2.6.1.42), encoded by APHX01000037_1_33. KEGG R02199; MetaNetX MNXR96228.

Subsystem: L-valine degradation II